Pyrimidine metabolism in Caecibacter massiliensis Marseille P2974
Subsystem of EMBL GEMs Caecibacter massiliensis Marseille P2974, a genome-scale metabolic model of Caecibacter massiliensis Marseille P2974. It holds 3 reactions and 3 genes.
The model file names no subsystems; reactions are grouped by the subsystem or pathway that their identifiers have in BiGG, VMH, KEGG or MetaCyc, so a group may be only a fragment of its pathway.

reaction | equation | compartment | EC | gene rule | PMID
DCTPD2: DCTP deaminase | CTP + H+ + H2O -> Ammonium + UTP | cytosol | 3.5.4.13 | WP_059077282.1 | -
PYNP1: Pyrimidine-nucleoside phosphorylase (cytosine) | Cytosine + Alpha-D-Ribose 1-phosphate -> Cytidine + Phosphate | cytosol | 2.4.2.2 | WP_075581230.1 | -
URIK3: Uridine kinase (ITP:Uridine) | ITP + Uridine -> H+ + IDP + UMP | cytosol | 2.7.1.48 | WP_059075723.1 | -

Genes: WP_059077282.1, WP_075581230.1, WP_059075723.1